KB1 (AGStecher/OMM12-Resource): NAD phosphorylation and transhydrogenation
Organism: Enterococcus faecalis
6 reactions and 1 gene.

reaction | equation | compartment | EC | gene rule | PMID
ATP:NAD+ 2'-phosphotransferase | ATP + NAD -> H+ + ADP + NADP | cytosol | 2.7.1.23 | QQR12843_1 | -
NAD kinase (GTP) | NAD + GTP -> H+ + NADP + GDP | cytosol | 2.7.1.23 | QQR12843_1 | -
NAD kinase (dATP) | NAD + dATP -> H+ + NADP + dADP | cytosol | 2.7.1.23 | QQR12843_1 | -
NAD kinase (dGTP) | NAD + dGTP -> H+ + NADP + dGDP | cytosol | 2.7.1.23 | QQR12843_1 | -
NAD kinase (dCTP) | NAD + dCTP -> H+ + NADP + dCDP | cytosol | 2.7.1.23 | QQR12843_1 | -
NAD kinase (dTTP) | NAD + TTP -> H+ + NADP + dTDP | cytosol | 2.7.1.23 | QQR12843_1 | -